KBase model GCF_000025185.1: Pentose and glucuronate interconversions
Organism: Pirellula staleyi DSM 6068
6 reactions and 6 genes.
The model file names no subsystems; reactions are grouped by the subsystem or pathway that their identifiers have in BiGG, VMH, KEGG or MetaCyc, so a group may be only a fragment of its pathway.

1. L-ribulose-5-phosphate 4-epimerase (rxn04082_c0), EC 5.1.3.4
   L-ribulose-5-phosphate ⇌ D-Xylulose5-phosphate  (cytosol)
   Genes: PSTA_RS22480

2. ATP:D-xylulose 5-phosphotransferase (rxn01199_c0), EC 2.7.1.17
   ATP + D-Lyxulose ⇌ ADP + H+ + D-Xylulose5-phosphate  (cytosol)
   Genes: PSTA_RS18555

3. D-xylose aldose-ketose-isomerase (rxn01044_c0), EC 5.3.1.5
   Xylose ⇌ D-Lyxulose  (cytosol)
   Genes: PSTA_RS20990

4. D-Altronate:NAD+ 3-oxidoreductase (rxn01857_c0), EC 1.1.1.58
   NAD + D-Altronate ⇌ NADH + H+ + D-Tagaturonate  (cytosol)
   Genes: PSTA_RS04660

5. 2,5-dioxopentanoate:NADP+ 5-oxidoreductase (rxn00196_c0), EC 1.2.1.26, 1.2.1.3
   H2O + NADP + 2,5-Dioxopentanoate → NADPH + 2-Oxoglutarate + 2 H+  (cytosol)
   Genes: PSTA_RS01990

6. ATP:L-xylulose 1-phosphotransferase (rxn01390_c0), EC 2.7.1.5
   ATP + L-Lyxulose ⇌ ADP + H+ + L-Xylulose 1-phosphate  (cytosol)
   Genes: PSTA_RS14815

Genes: PSTA_RS18555, PSTA_RS22480, PSTA_RS20990, PSTA_RS04660, PSTA_RS01990, PSTA_RS14815